One subsystem of Path2Models BMID000000141405, a genome-scale metabolic model of Acinetobacter baumannii (strain AYE): 14 reactions and 20 genes.
The model assigns no subsystems; reactions are grouped by the KEGG pathway of their KEGG reaction, so a group may be only a fragment of its pathway. Arrows are two-way because the pipeline did not curate directions.

1. UDP-N-acetylmuramoyl-L-alanyl-D-glutamyl-meso-2,6-diaminoheptanedioate:D-alanyl-D-alanine ligase(ADP-forming), EC 6.3.2.10, 6.3.2.15
   H(+) + UDP-N-acetylmuramoyl-L-alanyl-D-glutamyl-6-carboxy-L-lysyl-D-alanyl-D-alanine + ADP + phosphate ⇌ UDP-N-acetylmuramoyl-L-alanyl-D-gamma-glutamyl-meso-2,6-diaminoheptanedioate(4-) + ATP + D-alanyl-D-alanine  (intracellular)
   Genes: ABAYE0284 or MetaCyc_GJXF_286_MONOMER

2. D-alanine:D-alanine ligase (ADP-forming), EC 6.3.2.4
   H(+) + D-alanyl-D-alanine + ADP + phosphate ⇌ 2 D-alanine zwitterion + ATP  (intracellular)
   Genes: ABAYE0150 or MetaCyc_GJXF_149_MONOMER

3. UDP-N-acetylmuramoyl-L-alanyl-D-glutamyl-L-lysine:alanyl-D-alanine ligase (ADP-forming), EC 6.3.2.10
   H(+) + ADP + UDP-N-acetyl-alpha-D-muramoyl-L-alanyl-gamma-D-glutamyl-L-lysyl-D-alanyl-D-alanine + phosphate ⇌ ATP + D-alanyl-D-alanine + UDP-N-acetylmuramoyl-L-alanyl-D-gamma-glutamyl-L-lysine(3-)  (intracellular)
   Genes: ABAYE0284

4. UDP-N-acetylmuramoyl-L-alanyl-D-glutamate:(L)-meso-2,6-diaminoheptanedioate gamma-ligase (ADP-forming), EC 6.3.2.13
   H(+) + UDP-N-acetylmuramoyl-L-alanyl-D-gamma-glutamyl-meso-2,6-diaminoheptanedioate(4-) + ADP + phosphate ⇌ ATP + meso-2,6-diaminopimelic acid dizwitterion + UDP-N-acetylmuramoyl-L-alanyl-D-glutamate(4-)  (intracellular)
   Genes: ABAYE0283 or MetaCyc_GJXF_285_MONOMER

5. UDP-N-acetylmuramoyl-L-alanine:D-glutamate ligase(ADP-forming), EC 6.3.2.9
   H(+) + ADP + phosphate + UDP-N-acetylmuramoyl-L-alanyl-D-glutamate(4-) ⇌ UDP-N-acetylmuramoyl-L-alaninate(3-) + ATP + D-glutamate  (intracellular)
   Genes: ABAYE3524 or MetaCyc_GJXF_3408_MONOMER

6. UDP-N-acetylmuramate:L-alanine ligase (ADP-forming), EC 6.3.2.8
   H(+) + UDP-N-acetylmuramoyl-L-alaninate(3-) + ADP + phosphate ⇌ ATP + L-alanine zwitterion + UDP-N-acetyl-alpha-D-muramate  (intracellular)
   Genes: ABAYE0149 or MetaCyc_GJXF_148_MONOMER

7. UDP-N-acetylmuramate:NADP+ oxidoreductase, EC 1.1.1.158
   H(+) + NADH(2-) + UDP-N-acetyl-3-O-(1-carboxylatovinyl)-alpha-D-glucosamine ⇌ UDP-N-acetyl-alpha-D-muramate + NAD(+)  (intracellular)
   Genes: ABAYE1526

8. UDP-N-acetylmuramate:NADP+ oxidoreductase, EC 1.1.1.158
   H(+) + UDP-N-acetyl-3-O-(1-carboxylatovinyl)-alpha-D-glucosamine + NADPH ⇌ NADP(+) + UDP-N-acetyl-alpha-D-muramate  (intracellular)
   Genes: ABAYE1526 or MetaCyc_GJXF_1485_MONOMER

9. undecaprenyl-diphosphate phosphohydrolase, EC 3.6.1.27
   H2O + Undecaprenyl diphosphate ⇌ H(+) + ditrans,octacis-undecaprenyl phosphate + phosphate  (intracellular)
   Genes: ABAYE0716 or MetaCyc_GJXF_721_MONOMER

10. UDPMurAc(oyl-L-Ala-D-gamma-Glu-L-Lys-D-Ala-D-Ala):undecaprenyl-phosphate phospho-N-acetylmuramoyl-pentapeptide-transferase, EC 2.7.8.13
   undecaprenyldiphosphonato-N-acetylmuramoyl-L-alanyl-D-gamma-glutamyl-L-lysyl-D-alanyl-D-alanine + UMP(2-) ⇌ UDP-N-acetyl-alpha-D-muramoyl-L-alanyl-gamma-D-glutamyl-L-lysyl-D-alanyl-D-alanine + ditrans,octacis-undecaprenyl phosphate  (intracellular)
   Genes: ABAYE0285

11. UDP-N-acetylmuramoyl-L-alanyl-gamma-D-glutamyl-meso-2,6-diaminopimeloyl-D-alanyl-D-alanine:undecaprenyl-phosphate phospho-N-acetylmuramoyl-pentapeptide-transferase, EC 2.7.8.13
   UDP-N-acetylmuramoyl-L-alanyl-D-glutamyl-6-carboxy-L-lysyl-D-alanyl-D-alanine + ditrans,octacis-undecaprenyl phosphate ⇌ N-acetylmuramoyl-L-alanyl-D-glutamyl-meso-2,6-diaminopimelyl-D-alanyl-D-alanine-diphosphoundecaprenol + UMP(2-)  (intracellular)
   Genes: ABAYE0285 or MetaCyc_GJXF_287_MONOMER

12. UDP-N-acetyl-D-glucosamine:undecaprenyl-diphospho-N-acetylmuramoyl-L-alanyl-gamma-D-glutamyl-meso-2,6-diaminopimeloyl-D-alanyl-D-alanine 4-beta-N-acetylglucosaminlytransferase, EC 2.4.1.227
   H(+) + N-acetylmuramoyl-L-alanyl-D-glutamyl-meso-2,6-diaminopimelyl-D-alanyl-D-alanine-diphosphoundecaprenyl-N-acetylglucosamine + UDP ⇌ N-acetylmuramoyl-L-alanyl-D-glutamyl-meso-2,6-diaminopimelyl-D-alanyl-D-alanine-diphosphoundecaprenol + UDP-N-acetyl-alpha-D-glucosamine(2-)  (intracellular)
   Genes: ABAYE0148 or MetaCyc_GJXF_147_MONOMER

13. Phosphoenolpyruvate:UDP-N-acetyl-D-glucosamine 1-carboxyvinyl-transferase, EC 2.5.1.7
   UDP-N-acetyl-alpha-D-glucosamine(2-) + phosphoenolpyruvate ⇌ UDP-N-acetyl-3-O-(1-carboxylatovinyl)-alpha-D-glucosamine + phosphate  (intracellular)
   Genes: ABAYE3133 or MetaCyc_GJXF_3023_MONOMER

14. UDP-N-acetyl-D-glucosamine:N-acetyl-alpha-D-muramyl(oyl-L-Ala-gamma-D-Glu-L-Lys-D-Ala-D-Ala)-diphosphoundecaprenol 4-beta-N-acetylglucosaminlytransferase, EC 2.4.1.227
   H(+) + undecaprenyldiphosphonato-N-acetyl-(N-acetylglucosaminyl)muramoyl-L-alanyl-gamma-D-glutamyl-L-lysyl-D-alanyl-D-alanine + UDP ⇌ undecaprenyldiphosphonato-N-acetylmuramoyl-L-alanyl-D-gamma-glutamyl-L-lysyl-D-alanyl-D-alanine + UDP-N-acetyl-alpha-D-glucosamine(2-)  (intracellular)
   Genes: ABAYE0148 or MetaCyc_GJXF_147_MONOMER

Subsystem: Peptidoglycan biosynthesis